Ascorbate and aldarate metabolism in Bacillus mojavensis RO-H-1 = KCTC3706
Subsystem of AGORA 1.03 Bacillus mojavensis RO-H-1 = KCTC3706, a genome-scale metabolic model of Bacillus mojavensis RO-H-1 = KCTC3706. It holds 4 reactions and 4 genes.

- D-Galactarate => 5-Dehydro-4-deoxy-D-glucarate + H2O in the cytosol. galactarate dehydratase (EC 4.2.1.42), encoded by g.206745.CDS.4030 or g.206745.CDS.2302.
- 5-Dehydro-4-deoxy-D-glucarate + H+ <=> 2,5-Dioxopentanoate + CO2 + H2O in the cytosol. 5-Dehydro-4-deoxy-D-glucarate hydro-lyase (decarboxylating), encoded by g.206745.CDS.4045.
- D-glucarate(2-) => 5-Dehydro-4-deoxy-D-glucarate + H2O in the cytosol. glucarate dehydratase (EC 4.2.1.40), encoded by g.206745.CDS.4163.
- D-glucarate(2-) => 2-Dehydro-3-deoxy-D-glucarate + H2O in the cytosol. D-glucarate hydro-lyase, encoded by g.206745.CDS.4163.

Genes: g.206745.CDS.4045, g.206745.CDS.4030, g.206745.CDS.2302, g.206745.CDS.4163